AGORA2 Salmonella enterica subsp enterica serovar Hartford str 2012K 0272: Transport, periplasmatic (part 2 of 2)
Organism: Salmonella enterica subsp enterica serovar Hartford str 2012K 0272
443 reactions.

220. Glycine betaine transport via ABC system, periplasmatic (GLYBabcpp)
   ATP [cytosol] + glycine betaine [periplasm] + H2O [cytosol] => ADP [cytosol] + glycine betaine [cytosol] + H+ [cytosol] + phosphate [cytosol]

221. Glycerol 3-phosphate diffusion extracellular to periplasm (GLYC3Ptex)
   Glycerol 3-phosphate [extracellular space] <=> Glycerol 3-phosphate [periplasm]

222. sn-Glycerol 3-phosphate transport via ABC system, periplasmatic (GLYC3Pabcpp), EC 3.6.3.20
   ATP [cytosol] + Glycerol 3-phosphate [periplasm] + H2O [cytosol] => ADP [cytosol] + Glycerol 3-phosphate [cytosol] + H+ [cytosol] + phosphate [cytosol]

223. glycerol-3-phosphate transport in via proton symport irreversible, periplasmatic (GLYC3Ptipp)
   Glycerol 3-phosphate [periplasm] + H+ [periplasm] => Glycerol 3-phosphate [cytosol] + H+ [cytosol]

224. Gly-Cys diffusion extracellular to periplasm (GLYCYStex)
   Gly-Cys [extracellular space] <=> Gly-Cys [periplasm]

225. Gly-Cys ABC transporter, periplasmatic (GLYCYSabcpp)
   ATP [cytosol] + Gly-Cys [periplasm] + H2O [cytosol] => ADP [cytosol] + Gly-Cys [cytosol] + H+ [cytosol] + phosphate [cytosol]

226. Glycerol diffusion extracellular to periplasm (GLYCtex)
   Glycerol [extracellular space] <=> Glycerol [periplasm]

227. Glycerol Transport via Channel, periplasmatic (GLYCtpp)
   Glycerol [cytosol] <=> Glycerol [periplasm]

228. Glycyl-L-glutamine diffusion extracellular to periplasm (GLYGLNtex)
   Glycyl-L-glutamine [extracellular space] <=> Glycyl-L-glutamine [periplasm]

229. Glycyl-L-glutamine transport via ABC system, periplasmatic (GLYGLNabcpp)
   ATP [cytosol] + Glycyl-L-glutamine [periplasm] + H2O [cytosol] => ADP [cytosol] + Glycyl-L-glutamine [cytosol] + H+ [cytosol] + phosphate [cytosol]

230. Glycyl-L-glutamate diffusion extracellular to periplasm (GLYGLUtex)
   Glycyl-L-glutamate [extracellular space] <=> Glycyl-L-glutamate [periplasm]

231. Glycyl-L-glutamate transport via ABC system, periplasmatic (GLYGLUabcpp)
   ATP [cytosol] + Glycyl-L-glutamate [periplasm] + H2O [cytosol] => ADP [cytosol] + Glycyl-L-glutamate [cytosol] + H+ [cytosol] + phosphate [cytosol]

232. Glycylleucine diffusion extracellular to periplasm (GLYLEUtex)
   Glycylleucine [extracellular space] <=> Glycylleucine [periplasm]

233. Transport of Glycylleucine by the Apical Pept1 Amino Acid Transporters, periplasmatic (GLYLEUPEPT1tcpp)
   Glycylleucine [periplasm] + H+ [periplasm] => Glycylleucine [cytosol] + H+ [cytosol]

234. Glycyl-L-methionine diffusion extracellular to periplasm (GLYMETtex)
   Glycyl-L-methionine [extracellular space] <=> Glycyl-L-methionine [periplasm]

235. Glycyl-L-methionine transport via ABC system, periplasmatic (GLYMETabcpp)
   ATP [cytosol] + Glycyl-L-methionine [periplasm] + H2O [cytosol] => ADP [cytosol] + Glycyl-L-methionine [cytosol] + H+ [cytosol] + phosphate [cytosol]

236. Glycylphenylalanine diffusion extracellular to periplasm (GLYPHEtex)
   Glycylphenylalanine [extracellular space] <=> Glycylphenylalanine [periplasm]

237. Glycyl-L-phenylalanine transport via ABC system, periplasmatic (GLYPHEabcpp)
   ATP [cytosol] + Glycylphenylalanine [periplasm] + H2O [cytosol] => ADP [cytosol] + Glycylphenylalanine [cytosol] + H+ [cytosol] + phosphate [cytosol]

238. Glycylproline diffusion extracellular to periplasm (GLYPROtex)
   Glycylproline [extracellular space] <=> Glycylproline [periplasm]

239. Glycyl-L-proline transport via ABC system, periplasmatic (GLYPROabcpp)
   ATP [cytosol] + Glycylproline [periplasm] + H2O [cytosol] => ADP [cytosol] + Glycylproline [cytosol] + H+ [cytosol] + phosphate [cytosol]

240. Glycyl-L-tyrosine diffusion extracellular to periplasm (GLYTYRtex)
   Glycyl-L-tyrosine [extracellular space] <=> Glycyl-L-tyrosine [periplasm]

241. Glycyl-L-tyrosine transport via ABC system, periplasmatic (GLYTYRabcpp)
   ATP [cytosol] + Glycyl-L-tyrosine [periplasm] + H2O [cytosol] => ADP [cytosol] + Glycyl-L-tyrosine [cytosol] + H+ [cytosol] + phosphate [cytosol]

242. Glycine diffusion extracellular to periplasm (GLYtex)
   Glycine [extracellular space] <=> Glycine [periplasm]

243. Glycine Reversible Transport via Proton Symport, periplasmatic (GLYt2rpp)
   Glycine [periplasm] + H+ [periplasm] <=> Glycine [cytosol] + H+ [cytosol]

244. Guanosine diffusion extracellular to periplasm (GSNtex)
   Guanosine [extracellular space] <=> Guanosine [periplasm]

245. Guanosine Transport in via Proton Symport Reversible, periplasmatic (GSNt2rpp)
   Guanosine [periplasm] + H+ [periplasm] <=> Guanosine [cytosol] + H+ [cytosol]

246. Water diffusion extracellular to periplasm (H2Otex)
   H2O [extracellular space] <=> H2O [periplasm]

247. H2O Transport via Diffusion, periplasmatic (H2Otpp)
   H2O [periplasm] <=> H2O [cytosol]

248. Hydrogen sulfide diffusion extracellular to periplasm (H2Stex)
   Hydrogen sulfide [extracellular space] <=> Hydrogen sulfide [periplasm]

249. h2s transport (diffusion), periplasmatic (H2Stpp)
   Hydrogen sulfide [periplasm] <=> Hydrogen sulfide [cytosol]

250. Hexadecanoate (n-C16:0) diffusion extracellular to periplasm (HDCAtex)
   Hexadecanoate (n-C16:0) [extracellular space] <=> Hexadecanoate (n-C16:0) [periplasm]

251. Hexadecanoate transport via proton symport, periplasmatic (HDCAt2pp)
   H+ [periplasm] + Hexadecanoate (n-C16:0) [periplasm] => H+ [cytosol] + Hexadecanoate (n-C16:0) [cytosol]

252. Mercury (Hg+2) ABC transporter, periplasmatic (HG2abcpp)
   ATP [cytosol] + H2O [cytosol] + Hg2+ [cytosol] => ADP [cytosol] + H+ [cytosol] + Hg2+ [periplasm] + phosphate [cytosol]

253. Hg2+ diffusion extracellular to periplasm (HG2tex)
   Hg2+ [extracellular space] <=> Hg2+ [periplasm]

254. L-histidine diffusion extracellular to periplasm (HIS_Ltex)
   L-histidine [extracellular space] <=> L-histidine [periplasm]

255. Transport of L-Histidine by Y+ Transporter, periplasmatic (HISCAT1pp)
   L-histidine [cytosol] <=> L-histidine [periplasm]

256. L-histidine transport via ABC system, periplasmatic (HISabcpp), EC 3.6.3.21
   ATP [cytosol] + H2O [cytosol] + L-histidine [periplasm] => ADP [cytosol] + H+ [cytosol] + L-histidine [cytosol] + phosphate [cytosol]

257. L histidine transport in via proton symport, periplasmatic (HISt2pp)
   H+ [periplasm] + L-histidine [periplasm] => H+ [cytosol] + L-histidine [cytosol]

258. Hypoxanthine diffusion extracellular to periplasm (HXANtex)
   Hypoxanthine [extracellular space] <=> Hypoxanthine [periplasm]

259. Hypoxanthine transport irreversible, periplasmatic (HYXNtipp)
   Hypoxanthine [periplasm] => Hypoxanthine [cytosol]

260. proton diffusion extracellular to periplasm (Htex)
   H+ [extracellular space] <=> H+ [periplasm]

261. L-Idonate diffusion extracellular to periplasm (IDON_Ltex)
   L-Idonate [extracellular space] <=> L-Idonate [periplasm]

262. L-idonate transport via proton symport, reversible, periplasmatic (IDONt2rpp), EC 3.6.3
   H+ [periplasm] + L-Idonate [periplasm] <=> H+ [cytosol] + L-Idonate [cytosol]

263. L-isoleucine diffusion extracellular to periplasm (ILE_Ltex)
   L-isoleucine [extracellular space] <=> L-isoleucine [periplasm]

264. L-isoleucine transport via ABC system, periplasmatic (ILEabcpp)
   ATP [cytosol] + H2O [cytosol] + L-isoleucine [periplasm] => ADP [cytosol] + H+ [cytosol] + L-isoleucine [cytosol] + phosphate [cytosol]

265. L-isoleucine reversible transport via proton symport, periplasmatic (ILEt2rpp)
   H+ [periplasm] + L-isoleucine [periplasm] <=> H+ [cytosol] + L-isoleucine [cytosol]

266. myo-inositol diffusion extracellular to periplasm (INOSTtex)
   myo-inositol [extracellular space] <=> myo-inositol [periplasm]

267. Transport of Inositol via Proton Symport, periplasmatic (INSTt2rpp)
   H+ [periplasm] + myo-inositol [periplasm] <=> H+ [cytosol] + myo-inositol [cytosol]

268. Inosine diffusion extracellular to periplasm (INStex)
   Inosine [extracellular space] <=> Inosine [periplasm]

269. Inosine Transport in via Proton Symport, Reversible, periplasmatic (INSt2pp)
   H+ [periplasm] + Inosine [periplasm] <=> H+ [cytosol] + Inosine [cytosol]

270. Isoniazid diffusion extracellular to periplasm (ISNZDtex)
   Isoniazid [extracellular space] <=> Isoniazid [periplasm]

271. Isoniazid permease, periplasmatic (ISNZDppp)
   Isoniazid [periplasm] <=> Isoniazid [cytosol]

272. potassium diffusion extracellular to periplasm (Ktex)
   potassium [extracellular space] <=> potassium [periplasm]

273. potassium transport via uniport reversible (facilitated diffusion), periplasmatic (Kt1rpp)
   potassium [periplasm] <=> potassium [cytosol]

274. potassium proton antiporter irreversible, periplasmatic (Kt3pp)
   H+ [periplasm] + potassium [cytosol] => H+ [cytosol] + potassium [periplasm]

275. D-lactate diffusion extracellular to periplasm (LAC_Dtex)
   D-lactate [extracellular space] <=> D-lactate [periplasm]

276. D-Lactate Transport via Proton Symport, periplasmatic (D_LACt2pp)
   H+ [periplasm] + D-lactate [periplasm] <=> H+ [cytosol] + D-lactate [cytosol]

277. L-lactate diffusion extracellular to periplasm (LAC_Ltex)
   L-lactate [extracellular space] <=> L-lactate [periplasm]

278. L-Lactate Reversible Transport via Proton Symport, periplasmatic (L_LACt2rpp)
   H+ [periplasm] + L-lactate [periplasm] <=> H+ [cytosol] + L-lactate [cytosol]

279. L-leucine diffusion extracellular to periplasm (LEU_Ltex)
   L-leucine [extracellular space] <=> L-leucine [periplasm]

280. L-leucine transport via ABC system, periplasmatic (LEUabcpp)
   ATP [cytosol] + H2O [cytosol] + L-leucine [periplasm] => ADP [cytosol] + H+ [cytosol] + L-leucine [cytosol] + phosphate [cytosol]

281. L-leucine reversible transport via proton symport, periplasmatic (LEUt2rpp)
   H+ [periplasm] + L-leucine [periplasm] <=> H+ [cytosol] + L-leucine [cytosol]

282. Glycodeoxycholic Acid diffusion extracellular to periplasm (M01989tex)
   Glycodeoxycholic Acid [extracellular space] <=> Glycodeoxycholic Acid [periplasm]

283. Maltohexaose diffusion extracellular to periplasm (MALTHXtex)
   Maltohexaose [extracellular space] <=> Maltohexaose [periplasm]

284. maltohexaose transport via ABC system, periplasmatic (MALTHXabcpp)
   ATP [cytosol] + H2O [cytosol] + Maltohexaose [periplasm] => ADP [cytosol] + H+ [cytosol] + Maltohexaose [cytosol] + phosphate [cytosol]

285. maltotriose diffusion extracellular to periplasm (MALTTRtex)
   maltotriose [extracellular space] <=> maltotriose [periplasm]

286. Maltotriose transport via ABC system, periplasmatic (MALTTRabcpp), EC 3.6.3
   ATP [cytosol] + H2O [cytosol] + maltotriose [periplasm] => ADP [cytosol] + H+ [cytosol] + maltotriose [cytosol] + phosphate [cytosol]

287. Maltose diffusion extracellular to periplasm (MALTtex)
   Maltose [extracellular space] <=> Maltose [periplasm]

288. maltose transport via ABC system, periplasmatic (MALTabcpp), EC 3.6.3.19
   ATP [cytosol] + H2O [cytosol] + Maltose [periplasm] => ADP [cytosol] + H+ [cytosol] + Maltose [cytosol] + phosphate [cytosol]

289. maltose transport via PEP:Pyr PTS, periplasmatic (MALTptspp)
   Maltose [periplasm] + Phosphoenolpyruvate [cytosol] => Maltose 6-phosphate [cytosol] + Pyruvate [cytosol]

290. (S)-malate(2-) diffusion extracellular to periplasm (MAL_Ltex)
   L-malate [extracellular space] <=> L-malate [periplasm]

291. na1[c]/malate symporter, periplasmatic (MALNAtpp)
   L-malate [periplasm] + Sodium [periplasm] <=> L-malate [cytosol] + Sodium [cytosol]

292. L-malate reversible transport via proton symport, periplasmatic (MALt2rpp)
   H+ [periplasm] + L-malate [periplasm] <=> H+ [cytosol] + L-malate [cytosol]

293. Malate transport via proton symport (2 H), periplasmatic (MALt2_2pp)
   2 H+ [periplasm] + L-malate [periplasm] => 2 H+ [cytosol] + L-malate [cytosol]

294. D-Mannose 6-phosphate diffusion extracellular to periplasm (MAN6Ptex)
   D-Mannose 6-phosphate [extracellular space] <=> D-Mannose 6-phosphate [periplasm]

295. Mannose-6-phosphate transport via phosphate antiport, periplasmatic (MAN6Pt6_2pp)
   D-Mannose 6-phosphate [periplasm] + 2 phosphate [cytosol] => D-Mannose 6-phosphate [cytosol] + 2 phosphate [periplasm]

296. mannotriose (beta-1,4) diffusion extracellular to periplasm (MANTRtex)
   mannotriose (beta-1,4) [extracellular space] <=> mannotriose (beta-1,4) [periplasm]

297. mannotriose transport via ABC transporter, periplasmatic (MANTRabcpp)
   ATP [cytosol] + H2O [cytosol] + mannotriose (beta-1,4) [periplasm] => ADP [cytosol] + H+ [cytosol] + mannotriose (beta-1,4) [cytosol] + phosphate [cytosol]

298. D-Mannose diffusion extracellular to periplasm (MANtex)
   D-Mannose [extracellular space] <=> D-Mannose [periplasm]

299. mannose transport via ABC transporter, periplasmatic (MANabcpp)
   ATP [cytosol] + H2O [cytosol] + D-Mannose [periplasm] => ADP [cytosol] + H+ [cytosol] + D-Mannose [cytosol] + phosphate [cytosol]

300. D-mannose transport via PEP:Pyr PTS, periplasmatic (MANptspp)
   D-Mannose [periplasm] + Phosphoenolpyruvate [cytosol] => D-Mannose 6-phosphate [cytosol] + Pyruvate [cytosol]

301. Melibiose diffusion extracellular to periplasm (MELIBtex)
   Melibiose [extracellular space] <=> Melibiose [periplasm]

302. melibiose transport via ABC system (import), periplasmatic (MELIBabcpp)
   ATP [cytosol] + H2O [cytosol] + Melibiose [periplasm] => ADP [cytosol] + H+ [cytosol] + Melibiose [cytosol] + phosphate [cytosol]

303. Melibiose transport in via symport, reversible, periplasmatic (MELIBt2rpp)
   H+ [periplasm] + Melibiose [periplasm] <=> H+ [cytosol] + Melibiose [cytosol]

304. methanol diffusion extracellular to periplasm (MEOHtex)
   methanol [extracellular space] <=> methanol [periplasm]

305. Methanol Diffusion, periplasmatic (MEOHt2pp)
   methanol [periplasm] <=> methanol [cytosol]

306. L-methionyl-L-alanine diffusion extracellular to periplasm (METALAtex)
   L-methionyl-L-alanine [extracellular space] <=> L-methionyl-L-alanine [periplasm]

307. L-methionyl-L-alanine transport via ABC system, periplasmatic (METALAabcpp)
   ATP [cytosol] + H2O [cytosol] + L-methionyl-L-alanine [periplasm] => ADP [cytosol] + H+ [cytosol] + L-methionyl-L-alanine [cytosol] + phosphate [cytosol]

308. L-methionine-R-sulfoxide diffusion extracellular to periplasm (METSOX_R_Ltex)
   L-methionine-R-sulfoxide [extracellular space] <=> L-methionine-R-sulfoxide [periplasm]

309. L-methionine R-oxide transport via ABC system, periplasmatic (METSOX2abcpp)
   ATP [cytosol] + H2O [cytosol] + L-methionine-R-sulfoxide [periplasm] => ADP [cytosol] + H+ [cytosol] + L-methionine-R-sulfoxide [cytosol] + phosphate [cytosol]

310. L-Methionine Sulfoxide diffusion extracellular to periplasm (METSOX_S_Ltex)
   L-Methionine Sulfoxide [extracellular space] <=> L-Methionine Sulfoxide [periplasm]

311. L-methionine S-oxide transport via ABC system, periplasmatic (METSOX1abcpp)
   ATP [cytosol] + H2O [cytosol] + L-Methionine Sulfoxide [periplasm] => ADP [cytosol] + H+ [cytosol] + L-Methionine Sulfoxide [cytosol] + phosphate [cytosol]

312. D-Methionine diffusion extracellular to periplasm (MET_Dtex)
   D-Methionine [extracellular space] <=> D-Methionine [periplasm]

313. D-methionine transport via ABC system, periplasmatic (METDabcpp)
   ATP [cytosol] + H2O [cytosol] + D-Methionine [periplasm] => ADP [cytosol] + H+ [cytosol] + D-Methionine [cytosol] + phosphate [cytosol]

314. L-methionine diffusion extracellular to periplasm (MET_Ltex)
   L-methionine [extracellular space] <=> L-methionine [periplasm]

315. L-methionine transport via ABC system, periplasmatic (METabcpp)
   ATP [cytosol] + H2O [cytosol] + L-methionine [periplasm] => ADP [cytosol] + H+ [cytosol] + L-methionine [cytosol] + phosphate [cytosol]

316. magnesium diffusion extracellular to periplasm (MG2tex)
   magnesium [extracellular space] <=> magnesium [periplasm]

317. magnesium transport via ABC system, periplasmatic (MG2abcpp)
   ATP [cytosol] + H2O [cytosol] + magnesium [periplasm] => ADP [cytosol] + H+ [cytosol] + magnesium [cytosol] + phosphate [cytosol]

318. magnesium transport in/out via permease (no H+), periplasmatic (MGt5pp)
   magnesium [cytosol] <=> magnesium [periplasm]

319. Menaquinone Secretion/ Uptake (Menaquinone 8), periplasmatic (MK8tpp)
   Menaquinone 8 [cytosol] <=> Menaquinone 8 [periplasm]

320. Menaquinone 8 diffusion extracellular to periplasm (MQN8tex)
   Menaquinone 8 [extracellular space] <=> Menaquinone 8 [periplasm]

321. Mn2+ diffusion extracellular to periplasm (MN2tex)
   Mn2+ [extracellular space] <=> Mn2+ [periplasm]

322. manganese transport via ABC system, periplasmatic (MNabcpp)
   ATP [cytosol] + H2O [cytosol] + Mn2+ [periplasm] => ADP [cytosol] + H+ [cytosol] + Mn2+ [cytosol] + phosphate [cytosol]

323. manganese transport in via proton symport, periplasmatic (MNt2pp)
   H+ [periplasm] + Mn2+ [periplasm] => H+ [cytosol] + Mn2+ [cytosol]

324. D-Mannitol diffusion extracellular to periplasm (MNLtex)
   D-Mannitol [extracellular space] <=> D-Mannitol [periplasm]

325. mannitol transport via PEP:Pyr PTS, periplasmatic (MNLptspp)
   D-Mannitol [periplasm] + Phosphoenolpyruvate [cytosol] => D-Mannitol 1-phosphate [cytosol] + Pyruvate [cytosol]

326. Sodium diffusion extracellular to periplasm (NA1tex)
   Sodium [extracellular space] <=> Sodium [periplasm]

327. sodium transport out via proton antiport, periplasmatic (NAt3pp)
   H+ [periplasm] + Sodium [cytosol] => H+ [cytosol] + Sodium [periplasm]

328. Nitrosochloramphenicol diffusion extracellular to periplasm (NCHLPHNCLtex)
   Nitrosochloramphenicol [extracellular space] <=> Nitrosochloramphenicol [periplasm]

329. Transport of Ammonium ion, periplasmatic (NH4tbpp)
   Ammonium [periplasm] <=> Ammonium [cytosol]

330. Ammonium diffusion extracellular to periplasm (NH4tex)
   Ammonium [extracellular space] <=> Ammonium [periplasm]

331. nickel diffusion extracellular to periplasm (NI2tex)
   nickel [extracellular space] <=> nickel [periplasm]

332. nickel transport via ABC system, periplasmatic (NIabcpp)
   ATP [cytosol] + H2O [cytosol] + nickel [periplasm] => ADP [cytosol] + H+ [cytosol] + nickel [cytosol] + phosphate [cytosol]

333. NMN diffusion extracellular to periplasm (NMNtex)
   NMN [extracellular space] <=> NMN [periplasm]

334. NMN permease, periplasmatic (NMNPpp)
   NMN [periplasm] => NMN [cytosol]

335. Nitrite diffusion extracellular to periplasm (NO2tex)
   Nitrite [extracellular space] <=> Nitrite [periplasm]

336. nitrite transport in via proton symport, irreversible, periplasmatic (NO2t2pp)
   H+ [periplasm] + Nitrite [periplasm] => H+ [cytosol] + Nitrite [cytosol]

337. nitrate transport in via nitrite antiport, periplasmatic (NO3t7pp)
   Nitrite [cytosol] + Nitrate [periplasm] => Nitrite [periplasm] + Nitrate [cytosol]

338. Nitrate diffusion extracellular to periplasm (NO3tex)
   Nitrate [extracellular space] <=> Nitrate [periplasm]

339. nitrate transport in via proton symport, periplasmatic (NO3t2pp)
   H+ [periplasm] + Nitrate [periplasm] => H+ [cytosol] + Nitrate [cytosol]

340. Nitrazepam, Benzalin, Neozepam diffusion extracellular to periplasm (NZPtex)
   Nitrazepam, Benzalin, Neozepam [extracellular space] <=> Nitrazepam, Benzalin, Neozepam [periplasm]

341. O2 transport in via diffusion, periplasmatic (O2t5ipp)
   O2 [periplasm] => O2 [cytosol]

342. O2 diffusion extracellular to periplasm (O2tex)
   O2 [extracellular space] <=> O2 [periplasm]

343. Oxaloacetate diffusion extracellular to periplasm (OAAtex), EC 5.3.2.2
   Oxaloacetate [extracellular space] <=> Oxaloacetate [periplasm]

344. Oxaloacetate transport in via proton symport reversible, periplasmatic (OAAt2rpp)
   H+ [periplasm] + Oxaloacetate [periplasm] <=> H+ [cytosol] + Oxaloacetate [cytosol]

345. octadecanoate (n-C18:0) diffusion extracellular to periplasm (OCDCAtex)
   octadecanoate (n-C18:0) [extracellular space] <=> octadecanoate (n-C18:0) [periplasm]

346. Octadecanoate transport via proton symport, periplasmatic (OCDCAt2pp)
   H+ [periplasm] + octadecanoate (n-C18:0) [periplasm] => H+ [cytosol] + octadecanoate (n-C18:0) [cytosol]

347. Oxalate secretion by diffusion, periplasmatic (OXAtepp)
   oxalate(2-) [cytosol] => oxalate(2-) [periplasm]

348. oxalate(2-) diffusion extracellular to periplasm (OXAtex)
   oxalate(2-) [extracellular space] <=> oxalate(2-) [periplasm]

349. Lead diffusion extracellular to periplasm (PBtex)
   Lead [extracellular space] <=> Lead [periplasm]

350. Lead (Pb+2) ABC transporter, periplasmatic (PBtpp)
   ATP [cytosol] + H2O [cytosol] + Lead [cytosol] => ADP [cytosol] + H+ [cytosol] + Lead [periplasm] + phosphate [cytosol]

351. p-Cresol diffusion extracellular to periplasm (PCRESOLtex)
   p-Cresol [extracellular space] <=> p-Cresol [periplasm]

352. p-cresol transport via proton symport, periplasmatic (PCRESOLt2rpp)
   H+ [periplasm] + p-Cresol [periplasm] <=> H+ [cytosol] + p-Cresol [cytosol]

353. Protoheme diffusion extracellular to periplasm (PHEMEtex)
   Protoheme [extracellular space] <=> Protoheme [periplasm]

354. Heme transport via ABC system, periplasmatic (HEMEtipp)
   ATP [cytosol] + H2O [cytosol] + Protoheme [periplasm] => ADP [cytosol] + H+ [cytosol] + Protoheme [cytosol] + phosphate [cytosol]

355. L-phenylalanine diffusion extracellular to periplasm (PHE_Ltex)
   L-phenylalanine [extracellular space] <=> L-phenylalanine [periplasm]

356. L-phenylalanine transport via proton symport, periplasmatic (PHEt2pp)
   H+ [periplasm] + L-phenylalanine [periplasm] => H+ [cytosol] + L-phenylalanine [cytosol]

357. Transport of L-Phenylalanine  via Diffusion, periplasmatic (PHEtecpp)
   L-phenylalanine [periplasm] <=> L-phenylalanine [cytosol]

358. Pimelate diffusion extracellular to periplasm (PIMEtex)
   Pimelate [extracellular space] <=> Pimelate [periplasm]

359. pimelate transport via diffusion, reversible, periplasmatic (PIMEtrpp)
   Pimelate [periplasm] <=> Pimelate [cytosol]

360. phosphate transport via ABC system, periplasmatic (PIabcpp)
   ATP [cytosol] + H2O [cytosol] + phosphate [periplasm] => ADP [cytosol] + H+ [cytosol] + 2 phosphate [cytosol]

361. PIt6b irreversible, periplasmatic (PIt6bipp)
   H+ [periplasm] + phosphate [periplasm] => H+ [cytosol] + phosphate [cytosol]

362. PIt7ir, periplasmatic (PIt7irpp)
   3 Sodium [periplasm] + phosphate [periplasm] => 3 Sodium [cytosol] + phosphate [cytosol]

363. hydrogenphosphate diffusion extracellular to periplasm (PItex)
   phosphate [extracellular space] <=> phosphate [periplasm]

364. (R)-Pantothenate diffusion extracellular to periplasm (PNTO_Rtex)
   (R)-Pantothenate [extracellular space] <=> (R)-Pantothenate [periplasm]

365. Pantothenate sodium symporter, periplasmatic (PNTOt4pp)
   Sodium [periplasm] + (R)-Pantothenate [periplasm] => Sodium [cytosol] + (R)-Pantothenate [cytosol]

366. Propionate transport via proton symport reversible, periplasmatic (PPAt2rpp)
   H+ [cytosol] + Propionate [cytosol] <=> H+ [periplasm] + Propionate [periplasm]

367. propionate diffusion extracellular to periplasm (PPAtex)
   Propionate [extracellular space] <=> Propionate [periplasm]

368. Diphosphate exporter, periplasmatic (PPItepp)
   Diphosphate [cytosol] => Diphosphate [periplasm]

369. Diphosphate diffusion extracellular to periplasm (PPItex)
   Diphosphate [extracellular space] <=> Diphosphate [periplasm]

370. Phenylpropanoate diffusion extracellular to periplasm (PPPNtex)
   Phenylpropanoate [extracellular space] <=> Phenylpropanoate [periplasm]

371. 3-phenylpropionate transport via proton symport, reversible, periplasmatic (PPPNt2rpp)
   H+ [periplasm] + Phenylpropanoate [periplasm] <=> H+ [cytosol] + Phenylpropanoate [cytosol]

372. L-proline diffusion extracellular to periplasm (PRO_Ltex)
   L-proline [extracellular space] <=> L-proline [periplasm]

373. Transport of Proline via Pat4, periplasmatic (PROPAT4tepp)
   L-proline [periplasm] <=> L-proline [cytosol]

374. L-proline transport via ABC system, periplasmatic (PROabcpp)
   ATP [cytosol] + H2O [cytosol] + L-proline [periplasm] => ADP [cytosol] + H+ [cytosol] + phosphate [cytosol] + L-proline [cytosol]

375. L proline transport in via proton symport, periplasmatic (PROt2pp)
   H+ [periplasm] + L-proline [periplasm] => H+ [cytosol] + L-proline [cytosol]

376. Na+/Proline-L Symporter, periplasmatic (PROt4pp)
   Sodium [periplasm] + L-proline [periplasm] => Sodium [cytosol] + L-proline [cytosol]

377. Putrescine diffusion extracellular to periplasm (PTRCtex)
   Putrescine [extracellular space] <=> Putrescine [periplasm]

378. Putrescine-ABC transport, periplasmatic (PTRCabcpp), EC 3.6.3.31
   ATP [cytosol] + H2O [cytosol] + Putrescine [periplasm] => ADP [cytosol] + H+ [cytosol] + phosphate [cytosol] + Putrescine [cytosol]

379. putrescine transport in via proton symport, periplasmatic (PTRCt2pp)
   H+ [periplasm] + Putrescine [periplasm] => H+ [cytosol] + Putrescine [cytosol]

380. pyruvate diffusion extracellular to periplasm (PYRtex)
   Pyruvate [extracellular space] <=> Pyruvate [periplasm]

381. D-ribose diffusion extracellular to periplasm (RIB_Dtex)
   D-ribose [extracellular space] <=> D-ribose [periplasm]

382. D-ribose transport via ABC system, periplasmatic (RIBabcpp), EC 3.6.3.17
   ATP [cytosol] + H2O [cytosol] + D-ribose [periplasm] => ADP [cytosol] + H+ [cytosol] + phosphate [cytosol] + D-ribose [cytosol]

383. D-ribose transport out via ABC system, periplasmatic (RIBABCtepp)
   ATP [cytosol] + H2O [cytosol] + D-ribose [cytosol] => ADP [cytosol] + H+ [cytosol] + phosphate [cytosol] + D-ribose [periplasm]

384. L-Rhamnose diffusion extracellular to periplasm (RMNtex)
   L-Rhamnose [extracellular space] <=> L-Rhamnose [periplasm]

385. L-rhamnose transport via proton symport, periplasmatic (RMNt2pp)
   H+ [periplasm] + L-Rhamnose [periplasm] <=> H+ [cytosol] + L-Rhamnose [cytosol]

386. Salicin diffusion extracellular to periplasm (SALCNtex)
   Salicin [extracellular space] <=> Salicin [periplasm]

387. salicin transport via PEP:Pyr PTS, periplasmatic (SALCptspp)
   Phosphoenolpyruvate [cytosol] + Salicin [periplasm] => Pyruvate [cytosol] + Salicin 6-phosphate [cytosol]

388. D-glucitol diffusion extracellular to periplasm (SBT_Dtex)
   D-glucitol [extracellular space] <=> D-glucitol [periplasm]

389. D sorbitol transport via PEPPyr PTS, periplasmatic (SBTptspp)
   Phosphoenolpyruvate [cytosol] + D-glucitol [periplasm] => Pyruvate [cytosol] + D-Sorbitol 6-phosphate [cytosol]

390. D sorbitol transport in via proton symport, periplasmatic (SBTt6pp)
   H+ [periplasm] + D-glucitol [periplasm] <=> H+ [cytosol] + D-glucitol [cytosol]

391. selenite diffusion extracellular to periplasm (SELNItex)
   selenite [extracellular space] <=> selenite [periplasm]

392. selenate diffusion extracellular to periplasm (SELtex)
   selenate [extracellular space] <=> selenate [periplasm]

393. D-serine diffusion extracellular to periplasm (SER_Dtex)
   D-serine [extracellular space] <=> D-serine [periplasm]

394. d_Serine transport via proton symport, periplasmatic (DSERt2rpp)
   H+ [periplasm] + D-serine [periplasm] <=> H+ [cytosol] + D-serine [cytosol]

395. L-serine diffusion extracellular to periplasm (SER_Ltex)
   L-serine [extracellular space] <=> L-serine [periplasm]

396. Major Facilitator (Mfs) Tcdb:2.A.18.8.1, periplasmatic (r2471pp)
   H+ [periplasm] + L-serine [periplasm] => H+ [cytosol] + L-serine [cytosol]

397. Major Facilitator (Mfs) Tcdb:2.A.1.44.1, periplasmatic (r2526pp)
   L-serine [periplasm] <=> L-serine [cytosol]

398. Siroheme diffusion extracellular to periplasm (SHEMEtex)
   Siroheme [extracellular space] <=> Siroheme [periplasm]

399. Siroheme transport via ABC system, periplasmatic (SHEMEabcpp)
   ATP [cytosol] + H2O [cytosol] + Siroheme [periplasm] => ADP [cytosol] + H+ [cytosol] + phosphate [cytosol] + Siroheme [cytosol]

400. sulfate diffusion extracellular to periplasm (SO4tex)
   sulfate [extracellular space] <=> sulfate [periplasm]

401. sulfate transport via ABC system, periplasmatic (SULabcpp), EC 3.6.3.25
   ATP [cytosol] + H2O [cytosol] + sulfate [periplasm] => ADP [cytosol] + H+ [cytosol] + phosphate [cytosol] + sulfate [cytosol]

402. Spermidine diffusion extracellular to periplasm (SPMDtex)
   Spermidine [extracellular space] <=> Spermidine [periplasm]

403. spermidine transport via ABC system, periplasmatic (SPMDabcpp), EC 3.6.3.31
   ATP [cytosol] + H2O [cytosol] + Spermidine [periplasm] => ADP [cytosol] + H+ [cytosol] + phosphate [cytosol] + Spermidine [cytosol]

404. Sucrose diffusion extracellular to periplasm (SUCRtex)
   Sucrose [extracellular space] <=> Sucrose [periplasm]

405. sucrose transport via PEP:Pyr PTS, periplasmatic (SUCptspp)
   Phosphoenolpyruvate [cytosol] + Sucrose [periplasm] => Pyruvate [cytosol] + Sucrose 6-phosphate [cytosol]

406. Taurine diffusion extracellular to periplasm (TAURtex)
   Taurine [extracellular space] <=> Taurine [periplasm]

407. Taurocholate diffusion extracellular to periplasm (TCHOLAtex)
   taurocholate [extracellular space] <=> taurocholate [periplasm]

408. taurochenodeoxycholate diffusion extracellular to periplasm (TDCHOLAtex)
   taurochenodeoxycholate [extracellular space] <=> taurochenodeoxycholate [periplasm]

409. Taurodeoxycholic acid diffusion extracellular to periplasm (TDECHOLAtex)
   Taurodeoxycholic acid [extracellular space] <=> Taurodeoxycholic acid [periplasm]

410. Thiamin diffusion extracellular to periplasm (THMtex)
   Thiamin [extracellular space] <=> Thiamin [periplasm]

411. thiamine transport via ABC system, periplasmatic (THMabcpp)
   ATP [cytosol] + H2O [cytosol] + Thiamin [periplasm] => ADP [cytosol] + H+ [cytosol] + phosphate [cytosol] + Thiamin [cytosol]

412. L-threonine diffusion extracellular to periplasm (THR_Ltex)
   L-threonine [extracellular space] <=> L-threonine [periplasm]

413. L-threonine reversible transport via proton symport, periplasmatic (THRt2rpp)
   H+ [periplasm] + L-threonine [periplasm] <=> H+ [cytosol] + L-threonine [cytosol]

414. Thymidine diffusion extracellular to periplasm (THYMDtex)
   Thymidine [extracellular space] <=> Thymidine [periplasm]

415. Thymidine Transport in via Proton Symport Reversible, periplasmatic (THMDt2rpp)
   H+ [periplasm] + Thymidine [periplasm] <=> H+ [cytosol] + Thymidine [cytosol]

416. Trimethylamine N-oxide diffusion extracellular to periplasm (TMAOtex)
   Trimethylamine N-oxide [extracellular space] <=> Trimethylamine N-oxide [periplasm]

417. trimethylamine diffusion extracellular to periplasm (TMAtex)
   trimethylamine [extracellular space] <=> trimethylamine [periplasm]

418. Trehalose diffusion extracellular to periplasm (TREtex)
   Trehalose [extracellular space] <=> Trehalose [periplasm]

419. trehalose transport via PEP:Pyr PTS, periplasmatic (TREptspp), EC 2.7.1.69
   Phosphoenolpyruvate [cytosol] + Trehalose [periplasm] => Pyruvate [cytosol] + alpha,alpha-Trehalose 6-phosphate [cytosol]

420. L-tryptophan diffusion extracellular to periplasm (TRP_Ltex)
   L-tryptophan [extracellular space] <=> L-tryptophan [periplasm]

421. L-tryptophan reversible transport via proton symport, periplasmatic (TRPt2rpp)
   H+ [periplasm] + L-tryptophan [periplasm] <=> H+ [cytosol] + L-tryptophan [cytosol]

422. thiosulfate(2-) diffusion extracellular to periplasm (TSULtex)
   thiosulfate(2-) [extracellular space] <=> thiosulfate(2-) [periplasm]

423. thiosulfate transport via ABC system, periplasmatic (TSULabcpp), EC 3.6.3.25
   ATP [cytosol] + H2O [cytosol] + thiosulfate(2-) [periplasm] => ADP [cytosol] + H+ [cytosol] + phosphate [cytosol] + thiosulfate(2-) [cytosol]

424. tetradecanoate (n-C14:0) diffusion extracellular to periplasm (TTDCAtex)
   tetradecanoate (n-C14:0) [extracellular space] <=> tetradecanoate (n-C14:0) [periplasm]

425. Tetradecanoate transport via proton symport, periplasmatic (TTDCAt2pp)
   H+ [periplasm] + tetradecanoate (n-C14:0) [periplasm] => H+ [cytosol] + tetradecanoate (n-C14:0) [cytosol]

426. L-tyrosine diffusion extracellular to periplasm (TYR_Ltex)
   L-tyrosine [extracellular space] <=> L-tyrosine [periplasm]

427. L-tyrosine reversible transport via proton symport, periplasmatic (TYRt2rpp)
   H+ [periplasm] + L-tyrosine [periplasm] <=> H+ [cytosol] + L-tyrosine [cytosol]

428. uracil diffusion extracellular to periplasm (URAtex)
   uracil [extracellular space] <=> uracil [periplasm]

429. uracil transport in via proton symport, periplasmatic (URAt2pp)
   H+ [periplasm] + uracil [periplasm] => H+ [cytosol] + uracil [cytosol]

430. Uridine diffusion extracellular to periplasm (URItex)
   Uridine [extracellular space] <=> Uridine [periplasm]

431. Uridine Transport in via Proton Symport Reversible, periplasmatic (URIt2rpp)
   H+ [periplasm] + Uridine [periplasm] <=> H+ [cytosol] + Uridine [cytosol]

432. L-valine diffusion extracellular to periplasm (VAL_Ltex)
   L-valine [extracellular space] <=> L-valine [periplasm]

433. L-valine transport via ABC system, periplasmatic (VALabcpp)
   ATP [cytosol] + H2O [cytosol] + L-valine [periplasm] => ADP [cytosol] + H+ [cytosol] + phosphate [cytosol] + L-valine [cytosol]

434. L-valine reversible transport via proton symport, periplasmatic (VALt2rpp)
   H+ [periplasm] + L-valine [periplasm] <=> H+ [cytosol] + L-valine [cytosol]

435. Xanthine diffusion extracellular to periplasm (XANtex)
   Xanthine [extracellular space] <=> Xanthine [periplasm]

436. xanthine transport in via proton symport, periplasmatic (XANt2pp)
   H+ [periplasm] + Xanthine [periplasm] => H+ [cytosol] + Xanthine [cytosol]

437. xanthosine diffusion extracellular to periplasm (XTSNtex)
   xanthosine [extracellular space] <=> xanthosine [periplasm]

438. Xanthosine transport via proton symport (periplasm), periplasmatic (XTSNt2rpp)
   H+ [periplasm] + xanthosine [periplasm] <=> H+ [cytosol] + xanthosine [cytosol]

439. aldehydo-D-xylose diffusion extracellular to periplasm (XYL_Dtex)
   aldehydo-D-xylose [extracellular space] <=> aldehydo-D-xylose [periplasm]

440. D-xylose transport via ABC system, periplasmatic (XYLabcpp)
   ATP [cytosol] + H2O [cytosol] + aldehydo-D-xylose [periplasm] => ADP [cytosol] + H+ [cytosol] + phosphate [cytosol] + aldehydo-D-xylose [cytosol]

441. D-Xylose Reversible Transport, periplasmatic (XYLtpp)
   aldehydo-D-xylose [periplasm] <=> aldehydo-D-xylose [cytosol]

442. Zinc diffusion extracellular to periplasm (ZN2tex)
   Zinc [extracellular space] <=> Zinc [periplasm]

443. zinc transport via ABC system, periplasmatic (ZNabcpp), EC 3.6.3.5
   ATP [cytosol] + H2O [cytosol] + Zinc [periplasm] => ADP [cytosol] + H+ [cytosol] + phosphate [cytosol] + Zinc [cytosol]